Cardiolipin Biosynthesis CL(22:5(7Z,10Z,13Z,16Z,19Z)/18:2(9Z,12Z)/18:4(6Z,9Z,12Z,15Z)/22:6(4Z,7Z,10Z,13Z,16Z,19Z)) (SMP0325526)

Organism: Mus musculus
Category: Metabolite Pathway / Metabolic

Description
Cardiolipin (CL) is an important component of the inner mitochondrial membrane where it constitutes about 20% of the total lipid composition. It is essential for the optimal function of numerous enzymes that are involved in mitochondrial energy metabolism (Wikipedia). Cardiolipin biosynthesis occurs mainly in the mitochondria, but there also exists an alternative synthesis route for CDP-diacylglycerol that takes place in the endoplasmic reticulum. This second route may supplement this pathway. All membrane-localized enzymes are coloured dark green in the image. First, dihydroxyacetone phosphate (or glycerone phosphate) from glycolysis is used by the cytosolic enzyme glycerol-3-phosphate dehydrogenase [NAD(+)] to synthesize sn-glycerol 3-phosphate. Second, the mitochondrial outer membrane enzyme glycerol-3-phosphate acyltransferase esterifies an acyl-group to the sn-1 position of sn-glycerol 3-phosphate to form 1-acyl-sn-glycerol 3-phosphate (lysophosphatidic acid or LPA). Third, the enzyme 1-acyl-sn-glycerol-3-phosphate acyltransferase converts LPA into phosphatidic acid (PA or 1,2-diacyl-sn-glycerol 3-phosphate) by esterifying an acyl-group to the sn-2 position of the glycerol backbone. PA is then transferred to the inner mitochondrial membrane to continue cardiolipin synthesis. Fourth, magnesium-dependent phosphatidate cytidylyltransferase catalyzes the conversion of PA into CDP-diacylglycerol. Fifth, CDP-diacylglycerol--glycerol-3-phosphate 3-phosphatidyltransferase synthesizes phosphatidylglycerophosphate (PGP). Sixth, phosphatidylglycerophosphatase and protein-tyrosine phosphatase dephosphorylates PGP to form phosphatidylglycerol (PG). Last, cardiolipin synthase catalyzes the synthesis of cardiolipin by transferring a phosphatidyl group from a second CDP-diacylglycerol to PG. It requires a divalent metal cation cofactor.

Reactions among these elements
1. Dihydroxyacetone phosphate + NADH => Glycerol 3-phosphate + NAD; enzyme: Glycerol-3-phosphate dehydrogenase [NAD(+)], cytoplasmic (Gpd1)
2. Clupanodonoyl-CoA + Glycerol 3-phosphate => Coenzyme A + LysoPA(22:5(7Z,10Z,13Z,16Z,19Z)/0:0); enzyme: Glycerol-3-phosphate acyltransferase (Gpam)
3. LysoPA(22:5(7Z,10Z,13Z,16Z,19Z)/0:0) + Linoleoyl-CoA => PA(22:5(7Z,10Z,13Z,16Z,19Z)/18:2(9Z,12Z)) + Coenzyme A; enzyme: 1-Acyl-sn-glycerol-3-phosphate acyltransferase epsilon (Agpat5)
4. Cytidine triphosphate + PA(22:5(7Z,10Z,13Z,16Z,19Z)/18:2(9Z,12Z)) => Pyrophosphate + CDP-DG(22:5(7Z,10Z,13Z,16Z,19Z)/18:2(9Z,12Z)); enzyme: Phosphatidate cytidylyltransferase 2 (Cds2)
5. CDP-DG(22:5(7Z,10Z,13Z,16Z,19Z)/18:2(9Z,12Z)) + Glycerol 3-phosphate => PGP(22:5(7Z,10Z,13Z,16Z,19Z)/18:2(9Z,12Z)) + Cytidine monophosphate; enzyme: CDP-diacylglycerol--glycerol-3-phosphate 3-phosphatidyltransferase, mitochondrial (Pgs1)

Proteins
Glycerol-3-phosphate dehydrogenase [NAD(+)], cytoplasmic (Gpd1, P13707); Glycerol-3-phosphate dehydrogenase [NAD(+)], cytoplasmic (Gpd1, Q5DTS5); 1-Acyl-sn-glycerol-3-phosphate acyltransferase epsilon (Agpat5, Q9D1E8); 1-acyl-sn-glycerol-3-phosphate acyltransferase epsilon (Agpat5, Q8CGN6); Phosphatidate cytidylyltransferase 2 (Cds2, Q99L43); Phosphatidate cytidylyltransferase 2 (Cds2, Q6NSU1); CDP-diacylglycerol--glycerol-3-phosphate 3-phosphatidyltransferase, mitochondrial (Pgs1, Q8BHF7); CDP-diacylglycerol--glycerol-3-phosphate 3-phosphatidyltransferase, mitochondrial (Pgs1, Q8R4R7); Phosphatidylglycerophosphatase and protein-tyrosine phosphatase 1 (Ptpmt1, Q66GT5); Phosphatidylglycerophosphatase and protein-tyrosine phosphatase 1 (Ptpmt1, Q9D622); Glycerol-3-phosphate acyltransferase; Cardiolipin synthase

Genes in the diagram
Gpam, Crls1

Metabolites
CDP-DG(22:5(7Z,10Z,13Z,16Z,19Z)/18:2(9Z,12Z)); Clupanodonoyl-CoA; Coenzyme A; Cytidine monophosphate; Cytidine triphosphate; Dihydroxyacetone phosphate; Glycerol 3-phosphate; Hydrogen Ion; Linoleoyl-CoA; LysoPA(22:5(7Z,10Z,13Z,16Z,19Z)/0:0); NAD; NADH; PA(22:5(7Z,10Z,13Z,16Z,19Z)/18:2(9Z,12Z)); PG(16:0/16:0); PGP(22:5(7Z,10Z,13Z,16Z,19Z)/18:2(9Z,12Z)); Phosphate; Pyrophosphate; Water

References
PMID 3027100, PMID 3755721, PMID 3015943, PMID 1721057, PMID 16682971, PMID 16141072